Propanoate metabolism in Escherichia coli O26 H11 str CVM10026
Subsystem of AGORA2 Escherichia coli O26 H11 str CVM10026, a genome-scale metabolic model of Escherichia coli O26 H11 str CVM10026, version 2.01. It holds 11 reactions and 15 genes.

- Acetoacetate + ATP + CoA => Acetoacetyl-CoA + AMP + Diphosphate in the cytosol. Acetoacetyl Coenzyme A:Acetate Coa-Transferase (EC 6.2.1.16), encoded by unknown gene and (BC59_RS25475 or BC59_RS19235).
- Succinyl-CoA <=> (R)-methylmalonyl-CoA(5-) in the cytosol. Methylmalonyl-CoA mutase (EC 5.4.99.2), encoded by BC59_RS23830.
- 2-Oxobutanoate + CoA => Formate + Propanoyl-CoA in the cytosol. 2-Oxobutanoate formate lyase (EC 2.3.1.54), encoded by (BC59_RS20480 or BC59_RS19080 or BC59_RS20275 or BC59_RS25385) or BC59_RS20275.
- H2O + Oxaloacetate + Propanoyl-CoA => 2-methylcitrate(3-) + CoA + H+ in the cytosol. 2-Methylcitrate Synthase (EC 2.3.3.5), encoded by BC59_RS14135.
- 2-methylcitrate(3-) => (Z)-but-2-ene-1,2,3-tricarboxylate + H2O in the cytosol. 2-methylcitrate dehydratase (EC 4.2.1.79), encoded by BC59_RS14130.
- (Z)-but-2-ene-1,2,3-tricarboxylate + H2O => (2S,3R)-3-hydroxybutane-1,2,3-tricarboxylate in the cytosol. 2-methylisocitrate dehydratase (EC 4.2.1.99), no gene assigned.
- (2S,3R)-3-hydroxybutane-1,2,3-tricarboxylate <=> Pyruvate + Succinate in the cytosol. methylisocitrate lyase (EC 4.1.3.30), encoded by BC59_RS14140.
- phosphate + Propanoyl-CoA => CoA + Propanoyl phosphate in the cytosol. Phosphate acetyltransferase (EC 2.3.1.8), encoded by BC59_RS18280.
- ADP + Propanoyl phosphate <=> ATP + Propionate in the cytosol. Propionate kinase (EC 2.7.2.1), encoded by (BC59_RS18275 or BC59_RS20270) or BC59_RS20270.
- ATP + CoA + Propionate => ADP + phosphate + Propanoyl-CoA in the cytosol. Acetate Coenzyme A Ligase (ADP-Forming) (EC 6.2.1.13), encoded by BC59_RS14125 and BC59_RS21635.
- ATP + CoA + Propionate => AMP + Propanoyl-CoA + Diphosphate in the cytosol. Acetyl Coenzyme A Synthase (Propionate) (EC 6.2.1.17), encoded by BC59_RS14125.

Genes: BC59_RS25475, BC59_RS19235, BC59_RS14125, BC59_RS21635, BC59_RS14130, BC59_RS14140, BC59_RS14135, BC59_RS23830, BC59_RS20480, BC59_RS19080, BC59_RS20275, BC59_RS25385, BC59_RS18275, BC59_RS20270, BC59_RS18280